Glycine, serine and threonine metabolism in Lactiplantibacillus plantarum
Subsystem of Lactobacillus plantarum strain Lp510 (Tjmoutinho/Lactobacillus), a genome-scale metabolic model of Lactiplantibacillus plantarum. It holds 21 reactions and 29 genes.
The model file names no subsystems; reactions are grouped by the subsystem or pathway that their identifiers have in BiGG, VMH, KEGG or MetaCyc, so a group may be only a fragment of its pathway.

reaction | equation | compartment | EC | gene rule | PMID
ATP:L-aspartate 4-phosphotransferase | ATP + L-Aspartate <=> ADP + 4-Phospho-L-aspartate | cytosol | 2.7.2.4 | (1590_._587_._peg_._1476 or 1590_._587_._peg_._295) or 1590_._587_._peg_._3085 | -
L-Aspartate-4-semialdehyde:NADP+ oxidoreductase (phosphorylating) | NADPH + H+ + 4-Phospho-L-aspartate => NADP + Phosphate + L-Aspartate4-semialdehyde | cytosol | 1.2.1.11 | 1590_._587_._peg_._1704 or 1590_._587_._peg_._1704 | -
L-Homoserine:NAD+ oxidoreductase | NAD + L-Homoserine <=> NADH + H+ + L-Aspartate4-semialdehyde | cytosol | 1.1.1.3 | (1590_._587_._peg_._1674 or 1590_._587_._peg_._3126) or (1590_._587_._peg_._1674 or 1590_._587_._peg_._3126) | -
L-Homoserine:NADP+ oxidoreductase | NADP + L-Homoserine <=> NADPH + H+ + L-Aspartate4-semialdehyde | cytosol | 1.1.1.3 | (1590_._587_._peg_._1674 or 1590_._587_._peg_._3126) or (1590_._587_._peg_._1674 or 1590_._587_._peg_._3126) | -
ATP:(R)-glycerate 3-phosphotransferase | ATP + Glycerate <=> ADP + H+ + 3-Phosphoglycerate | cytosol | 2.7.1.31 | 1590_._587_._peg_._2322 | -
3-Phospho-D-glycerate:NAD+ 2-oxidoreductase | NAD + 3-Phosphoglycerate <=> NADH + H+ + 3-Phosphonooxypyruvate | cytosol | 1.1.1.95 | 1590_._587_._peg_._138 or 1590_._587_._peg_._1895 | -
3-Phosphoserine:2-oxoglutarate aminotransferase | 2-Oxoglutarate + phosphoserine <=> L-Glutamate + 3-Phosphonooxypyruvate | cytosol | 2.6.1.52 | 1590_._587_._peg_._139 | -
D-Glycerate:NADP+ 2-oxidoreductase | NADP + Glycerate <=> NADPH + H+ + Hydroxypyruvate | cytosol | 1.1.1.79, 1.1.1.81 | 1590_._587_._peg_._3328 or 1590_._587_._peg_._3328 | -
D-Glycerate:NAD+ 2-oxidoreductase | NAD + Glycerate <=> NADH + H+ + Hydroxypyruvate | cytosol | 1.1.1.26, 1.1.1.29, 1.1.1.81 | 1590_._587_._peg_._3328 or 1590_._587_._peg_._3328 or 1590_._587_._peg_._3328 | -
ATP:L-homoserine O-phosphotransferase | ATP + L-Homoserine <=> ADP + H+ + O-Phospho-L-homoserine | cytosol | 2.7.1.39 | 1590_._587_._peg_._3127 | -
O-phospho-L-homoserine phosphate-lyase (adding water;L-threonine-forming) | H2O + O-Phospho-L-homoserine => Phosphate + L-Threonine | cytosol | 4.2.3.1, 4.2.99.2 | 1590_._587_._peg_._1864 | -
L-Arginine:glycine amidinotransferase | Glycine + L-Arginine <=> Ornithine + Glycocyamine | cytosol | 2.1.4.1 | 1590_._587_._peg_._1729 or 1590_._587_._peg_._2539 | -
rxn12191 | NADP + Choline <=> NADPH + H+ + Betaine aldehyde | cytosol | 1.1.1.-, 1.1.1.1 | 1590_._587_._peg_._1969 or 1590_._587_._peg_._2129 or 1590_._587_._peg_._2675 or 1590_._587_._peg_._2880 or 1590_._587_._peg_._911 | -
choline dehydrogenase | NAD + Choline <=> NADH + H+ + Betaine aldehyde | cytosol | 1.1.1.1 | 1590_._587_._peg_._1969 or 1590_._587_._peg_._2129 or 1590_._587_._peg_._2675 or 1590_._587_._peg_._2880 or 1590_._587_._peg_._911 | -
L-cystathionine cysteine-lyase (deaminating; 2-oxobutanoate-forming) | H2O + Cystathionine => NH3 + L-Cysteine + 2-Oxobutyrate | cytosol | 4.4.1.1 | 1590_._587_._peg_._184 | -
L-serine hydro-lyase (adding hydrogen sulfide, L-cysteine-forming) | L-Serine + H+ + H2S <=> H2O + L-Cysteine | cytosol | 4.2.1.22 | 1590_._587_._peg_._185 | -
D-serine ammonia-lyase | D-Serine => NH3 + Pyruvate | cytosol | 4.3.1.18 | 1590_._587_._peg_._1882 | -
L-serine ammonia-lyase | L-Serine => NH3 + Pyruvate | cytosol | 4.2.1.13, 4.3.1.17, 4.3.1.19 | 1590_._587_._peg_._3058 and 1590_._587_._peg_._3059 | -
5,10-Methylenetetrahydrofolate:glycine hydroxymethyltransferase | H2O + Glycine + 5-10-Methylenetetrahydrofolate <=> L-Serine + Tetrahydrofolate | cytosol | 2.1.2.1 | 1590_._587_._peg_._1541 | -
L-serine hydro-lyase [adding 1-C-(indol-3-yl)glycerol 3-phosphate; L-tryptophan and glyceraldehyde-3-phosphate-forming] | L-Serine + Indoleglycerol phosphate => H2O + L-Tryptophan + Glyceraldehyde3-phosphate | cytosol | 4.2.1.20 | 1590_._587_._peg_._904 and 1590_._587_._peg_._905 | -
S-aminomethyldihydrolipoylprotein:(6S)-tetrahydrofolate aminomethyltransferase (ammonia-forming) | Tetrahydrofolate + S-Aminomethyldihydrolipoylprotein => NH3 + 5-10-Methylenetetrahydrofolate + Dihydrolipolprotein | cytosol | 2.1.2.10 | 1590_._587_._peg_._1830 | -

Genes: 1590_._587_._peg_._3058, 1590_._587_._peg_._3059, 1590_._587_._peg_._1476, 1590_._587_._peg_._295, 1590_._587_._peg_._3085, 1590_._587_._peg_._2322, 1590_._587_._peg_._1541, 1590_._587_._peg_._1674, 1590_._587_._peg_._3126, 1590_._587_._peg_._1704, 1590_._587_._peg_._3328, 1590_._587_._peg_._3127, 1590_._587_._peg_._1729, 1590_._587_._peg_._2539, 1590_._587_._peg_._1969, 1590_._587_._peg_._2129, 1590_._587_._peg_._2675, 1590_._587_._peg_._2880, 1590_._587_._peg_._911, 1590_._587_._peg_._1864, 1590_._587_._peg_._185, 1590_._587_._peg_._138, 1590_._587_._peg_._1895, 1590_._587_._peg_._1830, 1590_._587_._peg_._184, 1590_._587_._peg_._1882, 1590_._587_._peg_._904, 1590_._587_._peg_._905, 1590_._587_._peg_._139